Beta oxidation of phytanic acid (peroxisomal) in Homo sapiens
Subsystem of blankName (saracardoso/Metabolic_Models), a genome-scale metabolic model of Homo sapiens. It holds 21 reactions and 24 genes.

reaction | equation | compartment | EC | gene rule | PMID
MAR03480 | AMP + phytanoyl-CoA + PPi => ATP + CoA + phytanic acid | cytosol | 6.2.1.24 | SLC27A2 | 11356164, 11356164 Closed in the default model.
MAR03482 | AMP + phytanoyl-CoA + PPi => ATP + CoA + phytanic acid | peroxisome | 6.2.1.24 | SLC27A2 | 11356164, 11356164, 10198260 Closed in the default model.
MAR03484 | AKG + O2 + phytanoyl-CoA => 2-hydroxyphytanoyl-CoA + CO2 + succinate | peroxisome | 1.14.11.18 | PHYH | 8954107, 8954107, 16186124, 11555634
MAR03486 | 2-hydroxyphytanoyl-CoA => 2(S)-pristanal + formyl-CoA | peroxisome | 4.1.-.- | HACL1 or KRTAP11-1 | 10468558, 10468558, 9166898
MAR03488 | 2(S)-pristanal + H2O + NAD+ => (2R,6S,10S)-pristanate + 2 H+ + NADH | peroxisome | 1.14.11.18 | PHYH | 9662422, 9662422, 11356164, 11356164
MAR03489 | (2R,6S,10S)-pristanate + ATP + CoA <=> (2S)-pristanoyl-CoA + AMP + PPi | peroxisome | 6.2.1.3 | ACSL4 or ACSBG1 or ACOT2 or ACSL3 or ACSBG2 or SLC27A2 or ACSL1 or ACSL6 or ACOT4 or ACSL5 or MEIKIN | 11356164, 11356164
MAR03498 | (2S)-pristanoyl-CoA + O2 => H2O2 + trans-2,3-dehydropristanoyl-CoA | peroxisome | 1.3.3.6 | ACOX3 or ACOX1 | 11356164, 9271077, 11356164, 8387517, 8943006, 15599942
MAR03501 | H2O + trans-2,3-dehydropristanoyl-CoA => 3-hydroxypristanoyl-CoA | peroxisome | 4.2.1.17 | HADHA and EHHADH and ECI1 and ECI2 | 11060359, 16385454, 8902629, 9089413
MAR03503 | 3-hydroxypristanoyl-CoA + NAD+ => 3-ketopristanoyl-CoA + H+ + NADH | peroxisome | 1.1.1.35, 1.1.1.211 | ACAA1 and EHHADH and HSD17B4 | 11060359, 16385454, 8902629, 9089413
MAR03505 | 3-ketopristanoyl-CoA + CoA => 4,8,12-trimethyltridecanoyl-CoA + propanoyl-CoA | peroxisome | 2.3.1.154 | ACAA1 and MYO5B | 10706581, 16685654
MAR03506 | 4,8,12-trimethyltridecanoyl-CoA + O2 => (4R,8R,12R)-trimethyl-(2E)-tridecenoyl-CoA + H2O2 | peroxisome | 1.3.3.6 | ACOX3 or ACOX1 | 11356164, 9271077, 11356164, 9271077, 9469587
MAR03508 | (4R,8R,12R)-trimethyl-(2E)-tridecenoyl-CoA + H2O => 3(R)-hydroxy-(4R,8R,12R)-trimethyl-tridecanoyl-CoA | peroxisome | 4.2.1.17 | HADHA and EHHADH and ECI1 and ECI2 | 11060359, 11060359
MAR03509 | 3(R)-hydroxy-(4R,8R,12R)-trimethyl-tridecanoyl-CoA + NAD+ => 3-oxo-(4R,8R,12R)-trimethyl-tridecanoyl-CoA + H+ + NADH | peroxisome | 1.1.1.35, 1.1.1.211 | ACAA1 and EHHADH and HSD17B4 | 11060359, 11060359
MAR03510 | 3-oxo-(4R,8R,12R)-trimethyl-tridecanoyl-CoA + CoA => (2R,6R,10R)-trimethyl-hendecanoyl-CoA + acetyl-CoA | peroxisome | 2.3.1.16 | ACAA1 and MYO5B | 11060359, 11060359
MAR03511 | (2R,6R,10R)-trimethyl-hendecanoyl-CoA => (2S,6R,10R)-trimethyl-hendecanoyl-CoA | peroxisome | 5.1.99.4 | AMACR | 11060359, 11060359
MAR03512 | (2S,6R,10R)-trimethyl-hendecanoyl-CoA + O2 => (2S,6R,10R)-trimethyl-(2E)-hendecenoyl-CoA + H2O2 | peroxisome | 1.3.3.6 | ACOX3 or ACOX1 | 11356164, 9271077, 11356164, 9271077
MAR03513 | (2S,6R,10R)-trimethyl-(2E)-hendecenoyl-CoA + H2O => 3(R)-hydroxy-(2S,6R,10)-trimethyl-hendecanoyl-CoA | peroxisome | 4.2.1.17 | HADHA and EHHADH and ECI1 and ECI2 | 11060359, 11060359
MAR03514 | 3(R)-hydroxy-(2S,6R,10)-trimethyl-hendecanoyl-CoA + NAD+ => 3-oxo-(2S,6R,10R)-trimethyl-hendecanoyl-CoA + H+ + NADH | peroxisome | 1.1.1.35, 1.1.1.211 | ACAA1 and EHHADH and HSD17B4 | 11060359, 11060359
MAR03515 | 3-oxo-(2S,6R,10R)-trimethyl-hendecanoyl-CoA + CoA => 4(R),8-dimethyl-nonanoyl-CoA + propanoyl-CoA | peroxisome | 2.3.1.154 | ACAA1 and MYO5B | 11060359, 11060359
MAR03491 | (2R)-pristanoyl-CoA => (2S)-pristanoyl-CoA | peroxisome | 5.1.99.4 | AMACR | 11060344, 11060359, 7649182 Closed in the default model.
MAR03493 | (2R)-pristanoyl-CoA + AMP + PPi => ATP + CoA + pristanic acid | peroxisome | 6.2.1.- | SLC27A2 | 11356164, 11356164, 10198260 Closed in the default model.

Genes: SLC27A2, PHYH, HACL1, KRTAP11-1, ACSL4, ACSBG1, ACOT2, ACSL3, ACSBG2, ACSL1, ACSL6, ACOT4, ACSL5, MEIKIN, AMACR, ACOX3, ACOX1, HADHA, EHHADH, ECI1, ECI2, ACAA1, HSD17B4, MYO5B